bin28_SPAdes_re-assembly_contigs.fa_assembly.RAST.mdl (vicru93/Community-scale-metabolic-modelling-in-AD): genome-scale metabolic model of an organism or community that the file does not name
File bin28_SPAdes_re-assembly_contigs.fa_assembly.RAST.mdl.xml in the GitHub repository vicru93/Community-scale-metabolic-modelling-in-AD.

The model has 903 reactions, 903 metabolites and 913 genes. Metabolites by compartment: cytosol 814, extracellular space 89.
The model file names no subsystems; reactions are grouped by the subsystem or pathway that their identifiers have in BiGG, VMH, KEGG or MetaCyc, so a group may be only a fragment of its pathway.

Subsystems (reactions, genes):
- Reactions with no subsystem: 100, 253
- Exchange and demand reactions: 91, 0
- Transport: 58, 41
- Purine metabolism: 55, 58
- Glycerophospholipid metabolism: 43, 23
- Pyrimidine metabolism: 30, 35
- Fatty acid biosynthesis: 28, 23
- Lipopolysaccharide biosynthesis: 18, 27
- Porphyrin and chlorophyll metabolism: 18, 4
- Alanine, aspartate and glutamate metabolism: 17, 26
- Glycolysis / Gluconeogenesis: 16, 34
- Fatty acid elongation: 16, 3
- Cysteine and methionine metabolism: 16, 19
- Folate biosynthesis: 15, 20
- Arginine and proline metabolism: 15, 18
- Nicotinate and nicotinamide metabolism: 15, 22
- Histidine metabolism: 15, 9
- Valine, leucine and isoleucine degradation: 14, 15
- Lysine biosynthesis: 13, 12
- Pantothenate and CoA biosynthesis: 12, 12
- Transport, Inner Membrane: 12, 8
- Citrate cycle (TCA cycle): 11, 18
- Terpenoid backbone biosynthesis: 11, 12
- Glycine, serine and threonine metabolism: 11, 23
- Riboflavin metabolism: 9, 7
- Inorganic Ion Transport and Metabolism: 9, 13
- Peptidoglycan biosynthesis: 8, 10
- Transport, extracellular: 8, 6
- Ubiquinone and other terpenoid-quinone biosynthesis: 8, 6
- Galactose metabolism: 7, 14
- One carbon pool by folate: 7, 6
- Streptomycin biosynthesis: 6, 18
- Vitamin B6 metabolism: 6, 12
- Alternate Carbon Metabolism: 6, 8
- Cell Envelope Biosynthesis: 6, 3
- Fatty Acid Degradation: 6, 7
- Amino sugar and nucleotide sugar metabolism: 6, 9
- Pentose phosphate pathway: 5, 12
- superpathway of chorismate metabolism: 5, 3
- Valine, leucine and isoleucine biosynthesis: 5, 4
- Pyruvate metabolism: 5, 10
- biotin biosynthesis I: 5, 4
- Cofactor and Prosthetic Group Biosynthesis: 5, 0
- Carotenoid biosynthesis: 4, 3
- Methane metabolism: 4, 10
- Murein Recycling: 4, 10
- Propanoate metabolism: 4, 8
- Transport, Outer Membrane Porin: 4, 2
- Cyanoamino acid metabolism: 4, 0
- Fructose and mannose metabolism: 3, 6
- Glycerolipid metabolism: 3, 4
- D-Glutamine and D-glutamate metabolism: 3, 6
- Thiamine metabolism: 3, 2
- beta-Alanine metabolism: 3, 6
- staphyloxanthin biosynthesis: 3, 1
- Amino Acid Metabolism: 2, 8
- Oxidative Phosphorylation: 2, 6
- Taurine and hypotaurine metabolism: 2, 4
- Inositol phosphate metabolism: 2, 2
- Carbon fixation in photosynthetic organisms: 2, 8
- Purine and Pyrimidine Biosynthesis: 2, 2
- Murein Biosynthesis: 2, 4
- Lysine degradation: 2, 4
- Nitrogen metabolism: 2, 2
- Citric Acid Cycle: 2, 4
- Respiration: 2, 2
- Tryptophan metabolism: 2, 4
- Fatty acid activation: 2, 3
- Glutathione metabolism: 2, 7
- D-Alanine metabolism: 2, 4
- Methionine Metabolism: 2, 2
- Starch and sucrose metabolism: 2, 4
- long-chain fatty acid activation: 2, 3
- Nucleotide Salvage Pathway: 2, 2
- Transport, Mitochondrial: 2, 0
- Phenylalanine, tyrosine and tryptophan biosynthesis: 2, 0
- Biosynthesis of siderophore group nonribosomal peptides: 1, 2
- Benzoate degradation: 1, 4
- Pentose and glucuronate interconversions: 1, 3
- superpathway of (Kdo)2-lipid A biosynthesis: 1, 2
- Selenoamino acid metabolism: 1, 2
- L-lysine biosynthesis I: 1, 2
- Peptidoglycan Metabolism: 1, 2
- superoxide radicals degradation: 1, 2
- Oxidoreduction of electron transfer metabolites: 1, 52
- Glyoxylate and dicarboxylate metabolism: 1, 2
- rubber biosynthesis: 1, 2
- Lipid A-core biosynthesis (E. coli K-12): 1, 6
- Tyrosine metabolism: 1, 2
- Butanoate metabolism: 1, 3
- vancomycin resistance I: 1, 2
- acetoin degradation: 1, 2
- Sulfur metabolism: 1, 2
- aerobic respiration I (cytochrome c): 1, 6
- Carbon fixation pathways in prokaryotes: 1, 4
- Nucleotide Metabolism: 1, 2
- Aminobenzoate degradation: 1, 2
- 9-decynoate biosynthesis: 1, 2
- Cofactor and Prosthetic Group Metabolism: 1, 2
- sedoheptulose bisphosphate bypass: 1, 4
- pyruvate fermentation to ethanol II: 1, 1
- Phenylalanine metabolism: 1, 4
- Sphingolipid metabolism: 1, 2
- pyruvate fermentation to acetate and lactate I: 1, 2
- coenzyme B/coenzyme M regeneration III (coenzyme F420-dependent): 1, 6
- ATP biosynthesis: 1, 14
- methylerythritol phosphate pathway I: 1, 2
- lipoate biosynthesis and incorporation III (Bacillus): 1, 2
- Entner-Doudoroff pathway III (semi-phosphorylative): 1, 2
- thioredoxin pathway: 1, 2
- glycogen degradation I: 1, 2
- thiazole component of thiamine diphosphate biosynthesis I: 1, 5
- aminopropanol phosphate biosynthesis II: 1, 0
- Transport, Nuclear: 1, 0
- L-lysine degradation VII: 1, 0
- sporopollenin precursors biosynthesis: 1, 0
- Teichoic acid biosynthesis: 1, 0
- superpathway of phospholipid biosynthesis I (bacteria): 1, 0
- Fatty acid oxidation: 1, 0
- Fatty Acid Metabolism: 1, 0
- L-isoleucine degradation I: 1, 0
- Cofactor Metabolism: 1, 0
- superpathway of purine nucleotides de novo biosynthesis II: 1, 0

Biomass reaction GramNegativeBiomass: 0.0121667 DNA + 0.544167 Protein + 0.191167 mRNA + 0.00160004 CoA + 0.00160004 ACP + 0.00160004 NAD + 0.00160004 NADP + 0.00160004 K+ + 0.00160004 Mg + 0.00160004 fe3 + 0.00160004 Ca2+ + 0.00160004 Cl- + 0.00160004 Co2+ + 0.00160004 Cu2+ + 0.00160004 FAD + 0.00160004 Fe2+ + 0.00160004 Mn2+ + 0.00160004 Sulfate + 0.00160004 Zn2+ + 0.00160004 Pyridoxal phosphate + 0.00160004 Riboflavin + 0.00160004 S-Adenosyl-L-methionine + 0.00160004 10-Formyltetrahydrofolate + 0.00160004 Tetrahydrofolate + 0.00160004 5-Methyltetrahydrofolate + 0.00160004 GSH + 0.00160004 Heme + 0.00160004 Siroheme + 0.00160004 Spermidine + 0.00160004 Putrescine + 0.00160004 TPP + 0.00160004 Ubiquinone-8 + 0.00160004 2-Demethylmenaquinone 8 + 0.00160004 Menaquinone 8 + 0.00160004 Calomide + 0.0248035 Stearoylcardiolipin (B. subtilis) + 0.0248035 Phosphatidylglycerol dioctadecanoyl + 0.0248035 phosphatidylethanolamine dioctadecanoyl + 0.0320793 Lauroyl-KDO2-lipid IV(A) + 0.0320793 Bactoprenyl diphosphate + 0.0320793 Peptidoglycan polymer (n subunits) + 40 ATP + 40 H2O => 0.00160004 apo-ACP + 39.9984 Phosphate + 0.00160004 Dimethylbenzimidazole + 0.00160004 Cobinamide + 0.0320793 Peptidoglycan polymer (n-1 subunits) + 40 ADP + 40 H+ + Biomass